Alanine and Aspartate Metabolism in an organism or community that the file does not name
Subsystem of P.putidaF1_draft.xml (federatedcloud/DouglasMetabolicModels), a genome-scale metabolic model of an organism or community that the file does not name. It holds 7 reactions and 7 genes.

1. alanine racemase (ALAR), EC 5.1.1.1
   L Alanine <=> D Alanine  (cytosol)
   Genes: Pput_5179

2. Alanyl tRNA synthetase (ALATRS), EC 6.1.1.7
   L Alanine + ATP + tRNA Ala R => L Alanyl tRNA Ala + AMP + Diphosphate  (cytosol)
   Genes: Pput_1441

3. L asparaginase (ASNN), EC 3.5.1.1
   L Asparagine + H2O => L Aspartate + Ammonium  (cytosol)
   Genes: Pput_0529

4. asparagine synthase glutamine hydrolysing (ASNS1), EC 6.3.5.4
   L Aspartate + ATP + L Glutamine + H2O => AMP + L Asparagine + L Glutamate + H + Diphosphate  (cytosol)
   Genes: Pput_3964

5. L aspartate oxidase (ASPO1), EC 1.4.3.16
   L Aspartate + H2O + O2 => Hydrogen peroxide + Ammonium + Oxaloacetate  (cytosol)
   Genes: Pput_4295

6. L aspartase (ASPT), EC 4.3.1.1
   L Aspartate => Fumarate + Ammonium  (cytosol)
   Genes: Pput_5247

7. Aspartyl tRNA synthetase (ASPTRS), EC 6.1.1.12
   L Aspartate + ATP + tRNA Asp R => AMP + L Aspartyl tRNA Asp + Diphosphate  (cytosol)
   Genes: Pput_1242

Genes: Pput_5179, Pput_1441, Pput_0529, Pput_3964, Pput_4295, Pput_5247, Pput_1242